One subsystem of Shewanella_oneidensis_MR-1_SEED_model (yw595/SEED), a genome-scale metabolic model of Shewanella oneidensis: 6 reactions and 7 genes.
The model file names no subsystems; reactions are grouped by the subsystem or pathway that their identifiers have in BiGG, VMH, KEGG or MetaCyc, so a group may be only a fragment of its pathway.

- H2O + Chitobiose <=> 2 N-Acetyl-D-glucosamine in the cytosol. Hexosaminidase (EC 3.2.1.52), encoded by peg.3166.
- H2O + N-Acetyl-D-glucosamine 6-phosphate <=> Acetate + D-Glucosamine phosphate in the cytosol. N-Acetyl-D-glucosamine-6-phosphate amidohydrolase (EC 3.5.1.25), encoded by peg.3163.
- H2O + D-Glucosamine phosphate => NH3 + D-fructose-6-phosphate in the cytosol. D-Glucosamine-6-phosphate ketol-isomerase(deaminating) (EC 3.5.99.6), encoded by peg.3164.
- H2O + Phosphoenolpyruvate + N-Acetyl-D-mannosamine => Phosphate + H+ + Neu5Ac in the cytosol. N-Acetylneuraminate pyruvate-lyase (pyruvate-phosphorylating) (EC 2.5.1.56), encoded by peg.2946.
- CTP + Neu5Ac => PPi + CMP-N-acetylneuraminate in the cytosol. CTP:N-acylneuraminate cytidylyltransferase (EC 2.7.7.43), encoded by peg.2954.
- UDP-N-acetylglucosamine <=> UDP-N-acetyl-D-galactosamine in the cytosol. UDP-N-acetyl-D-glucosamine 4-epimerase (EC 5.1.3.7), encoded by (peg.1497) or (peg.2860).

Subsystem: Amino sugar and nucleotide sugar metabolism